A KEGG organism pathway
Organism: Geobacillus sp. C56-T3 (Prokaryotes > Bacteria > Bacilli > Geobacillus)
The steps and any description are KEGG's general ones. This genome's genes are matched to them by orthology.

## Reactions
  5-Oxoproline => L-Glutamate. ATP + 5-Oxoproline + 2 H2O <=> ADP + Orthophosphate + L-Glutamate (R00251, EC 3.5.2.9). Catalysed by 5-oxoprolinase (ATP-hydrolysing) subunit A: GC56T3_2012.
  Glutathione => Glutathione disulfide. Hydrogen peroxide + 2 Glutathione <=> Glutathione disulfide + 2 H2O (R00274, EC 1.11.1.9). Catalysed by glutathione peroxidase: GC56T3_1754.
  Glutathione => Cys-Gly + L-Glutamate. Glutathione + H2O <=> Cys-Gly + L-Glutamate (R00494, EC 3.4.19.13). Catalysed by gamma-glutamyltranspeptidase / glutathione hydrolase: GC56T3_3325.
  Glutathione + L-Amino acid => (5-L-Glutamyl)-L-amino acid + Cys-Gly. Glutathione + L-Amino acid <=> Cys-Gly + (5-L-Glutamyl)-L-amino acid (R01262, EC 2.3.2.2). Catalysed by gamma-glutamyltranspeptidase / glutathione hydrolase: GC56T3_3325.
  R-S-Glutathione => R-S-Cysteinylglycine + L-Glutamate. R-S-Glutathione + H2O <=> R-S-Cysteinylglycine + L-Glutamate (R03916, EC 2.3.2.2). Catalysed by gamma-glutamyltranspeptidase / glutathione hydrolase: GC56T3_3325.
  NADP+ => NADPH. Isocitrate + NADP+ <=> 2-Oxoglutarate + CO2 + NADPH + H+ (R00267, EC 1.1.1.42). Catalysed by isocitrate dehydrogenase: GC56T3_0758.
  NADP+ => NADPH. 6-Phospho-D-gluconate + NADP+ <=> D-Ribulose 5-phosphate + CO2 + NADPH + H+ (R01528, EC 1.1.1.44). Catalysed by 6-phosphogluconate dehydrogenase: GC56T3_1159.
  NADP+ => NADPH. beta-D-Glucose 6-phosphate + NADP+ <=> D-Glucono-1,5-lactone 6-phosphate + NADPH + H+ (R02736, EC 1.1.1.363, 1.1.1.49). Catalysed by glucose-6-phosphate 1-dehydrogenase: GC56T3_1169.
  Putrescine => Spermidine. S-Adenosylmethioninamine + Putrescine <=> 5'-Methylthioadenosine + Spermidine (R01920, EC 2.5.1.16). Catalysed by spermidine synthase: GC56T3_1802, GC56T3_3389.
  Cadaverine => Aminopropylcadaverine. S-Adenosylmethioninamine + Cadaverine <=> 5'-Methylthioadenosine + Aminopropylcadaverine (R08359, EC 2.5.1.16). Catalysed by spermidine synthase: GC56T3_1802, GC56T3_3389.

Name of this pathway: Glutathione metabolism - Geobacillus sp. C56-T3
KEGG pathway gct00480
Class: Metabolism > Metabolism of other amino acids
